chitin degradation III (Serratia) in an organism or community that the file does not name
Subsystem of ecoli_k12-draft (kshitijtandon/fisabio-gapseq-workshop), a genome-scale metabolic model of an organism or community that the file does not name. It holds 8 reactions and 1 gene.

1. chitobiose N-acetylglucosaminohydrolase, EC 3.2.1.52, 3.2.1.29, 3.2.1.30
   H2O + Chitobiose → 2 N-Acetyl-D-glucosamine  (cytosol)
   Genes: NP_415625.1

2. beta-D-Galactosyl-1,4-beta-D-glucosylceramide N-acetylhexosaminohydrolase, EC 3.2.1.52, 3.2.1.29, 3.2.1.30
   H2O + GA2 → LacCer + N-Acetyl-D-chondrosamine  (cytosol)
   Genes: NP_415625.1

3. Trihexosylceramide N-acetylhexosaminohydrolase, EC 3.2.1.52, 3.2.1.29, 3.2.1.30
   H2O + Globoside → N-Acetyl-D-chondrosamine + Trihexosylceramide  (cytosol)
   Genes: NP_415625.1

4. N-Acetyl-D-galactosaminyl-(N-acetylneuraminyl)-D-galactosyl-D- glucosylceramide N-acetylhexosaminohydrolase, EC 3.2.1.52, 3.2.1.29, 3.2.1.30
   H2O + GM2 → N-Acetyl-D-chondrosamine + GM3  (cytosol)
   Genes: NP_415625.1

5. chitobiose N-acetylglucosaminohydrolase, EC 3.2.1.52, 3.2.1.29, 3.2.1.30
   H2O + Chitobiose → 2 N-Acetyl-beta-D-glucosamine  (cytosol)
   Genes: NP_415625.1

6. beta-D-Galactosyl-1,4-beta-D-glucosylceramide N-acetylhexosaminohydrolase, EC 3.2.1.52, 3.2.1.29, 3.2.1.30
   H2O + GA2 → LacCer + N-Acetyl-beta-D-galactosamine  (cytosol)
   Genes: NP_415625.1

7. Trihexosylceramide N-acetylhexosaminohydrolase, EC 3.2.1.52, 3.2.1.29, 3.2.1.30
   H2O + Globoside → Trihexosylceramide + N-Acetyl-beta-D-galactosamine  (cytosol)
   Genes: NP_415625.1

8. N-Acetyl-D-galactosaminyl-(N-acetylneuraminyl)-D-galactosyl-D- glucosylceramide N-acetylhexosaminohydrolase, EC 3.2.1.52, 3.2.1.29, 3.2.1.30
   H2O + GM2 → GM3 + N-Acetyl-beta-D-galactosamine  (cytosol)
   Genes: NP_415625.1